Nitrogen cycle - Capnocytophaga cynodegmi
KEGG pathway ccyn01310
Organism: Capnocytophaga cynodegmi (Prokaryotes > Bacteria > Bacteroidota > Capnocytophaga)
Projected from a reference pathway through KEGG orthologs, so not all of it need apply to this organism.
Only part of this genome's gene assignments is listed here.
Class: Pathway map

Reactions:
Nitrite => Ammonia. Ammonia + 2 H2O + 6 Ferricytochrome c <=> Nitrite + 6 Ferrocytochrome c + 6 H+ (R05712, EC 1.7.2.2). Catalysed by nitrite reductase (cytochrome c-552): CGC48_11155; cytochrome c nitrite reductase small subunit: nrfH (CGC48_11150).
